L-asparagine biosynthesis III (tRNA-dependent) in an organism or community that the file does not name
Subsystem of metaCycRxns (SysBioChalmers/RAVEN), a genome-scale metabolic model of an organism or community that the file does not name. It holds 4 reactions.

reaction | equation | compartment | EC | gene rule | PMID
RXN490-3616: Aspartate--tRNA ligase | ASN-tRNAs + ATP + L-Aspartate → AMP + L-aspartyl-tRNAAsn + PPi | several | 6.1.1.23 | - | -
RXN-20080 | ATP + L-aspartyl-tRNAAsn → a 4-phosphooxy-L-aspartyl-[tRNAAsn] + ADP | several | - | - | -
RXN-20081 | a 4-phosphooxy-L-aspartyl-[tRNAAsn] + NH3 → Charged-ASN-tRNAs + H+ + Phosphate | several | - | - | -
GLUTAMIN-RXN: L-Glutamine amidohydrolase | L-Glutamine + H2O → NH3 + L-Glutamate | several | 3.5.1.38, 3.5.1.2 | - | -